One subsystem of SRR9220704.asm1 (Gibbons-Lab/2021_microbiome_course_data), a genome-scale metabolic model of an organism or community that the file does not name: 58 reactions and 53 genes.
The model file names no subsystems; reactions are grouped by the subsystem or pathway that their identifiers have in BiGG, VMH, KEGG or MetaCyc, so a group may be only a fragment of its pathway.

- N2-Acetyl-L-ornithine + H2O -> Acetate + Ornithine in the cytosol. Acetylornithine deacetylase (EC 3.5.1.14, 3.5.1.16), encoded by k141_208_81 or k141_7_62.
- Carbamoyl phosphate + Ornithine <-> L-Citrulline + H+ + Phosphate in the cytosol. Ornithine carbamoyltransferase (EC 2.1.3.3), encoded by k141_282_15.
- L-Aspartate + ATP + L-Citrulline -> AMP + N(omega)-(L-Arginino)succinate + H+ + Diphosphate in the cytosol. Argininosuccinate synthase (EC 6.3.4.5), encoded by k141_7_65 or k141_87_50.
- N(omega)-(L-Arginino)succinate <-> L-Arginine + Fumarate in the cytosol. Argininosuccinate lyase (EC 4.3.2.1), encoded by k141_7_65 or k141_87_50.
- L-Arginine + H+ -> Agmatine + CO2 in the cytosol. Arginine decarboxylase (EC 4.1.1.19), encoded by k141_21_32 or k141_46_83.
- Agmatine + H2O -> Putrescine + Urea in the cytosol. Agmatinase (EC 3.5.3.11), encoded by k141_21_34.
- 2-Oxoglutarate + Putrescine -> 4-Aminobutanal + L-Glutamate in the cytosol. Putrescine Transaminase (EC 2.6.1.29, 2.6.1.82), encoded by k141_70_6 or k141_86_5.
- 4-Aminobutanal + H2O + NAD+ -> 4-Aminobutanoate + 2 H+ + NADH in the cytosol. Aminobutyraldehyde dehydrogenase (EC 1.2.1.-, 1.2.1.19, 1.2.1.3), encoded by k141_208_51 or k141_258_13 or k141_3_33.
- 4-Aminobutanoate + 2-Oxoglutarate -> L-Glutamate + Succinic semialdehyde in the cytosol. 4-aminobutyrate transaminase (EC 2.6.1.19), encoded by k141_102_57 or k141_208_53 or k141_86_5.
- Acetyl-CoA + L-Glutamate -> N-Acetyl-L-glutamate + CoA + H+ in the cytosol. N-acetylglutamate synthase (EC 2.3.1.1), encoded by k141_105_4 or k141_269_56.
- N-Acetyl-L-glutamate + ATP -> N-Acetyl-L-glutamyl 5-phosphate + ADP in the cytosol. Acetylglutamate kinase (EC 2.7.2.8), encoded by k141_7_64.
- N-Acetyl-L-glutamate 5-semialdehyde + NADP+ + Phosphate <-> N-Acetyl-L-glutamyl 5-phosphate + H+ + NADPH in the cytosol. N-acetyl-g-glutamyl-phosphate reductase (EC 1.2.1.38), encoded by k141_7_63.
- N2-Acetyl-L-ornithine + 2-Oxoglutarate <-> N-Acetyl-L-glutamate 5-semialdehyde + L-Glutamate in the cytosol. Acetylornithine transaminase (EC 2.6.1.11), encoded by k141_102_57 or k141_180_22 or k141_208_53 or k141_70_6 or k141_86_5.
- N-Acetyl-L-glutamate 5-semialdehyde + H2O -> Acetate + L-Glutamate 5-semialdehyde in the cytosol. N-acetylornithine deacetylase, encoded by k141_7_62.
- L-Glutamate 5-semialdehyde -> 1-Pyrroline-5-carboxylate + H2O + H+ in the cytosol. L-glutamate 5-semialdehyde dehydratase (spontaneous), spontaneous (no gene).
- 1-Pyrroline-5-carboxylate + 2 H2O + NAD+ -> L-Glutamate + H+ + NADH in the cytosol. 1-pyrroline-5-carboxylate dehydrogenase (EC 1.2.1.88, 1.5.1.12), encoded by k141_202_120.
- ATP + L-Glutamate -> ADP + L-Glutamate 5-phosphate in the cytosol. Glutamate 5-kinase (EC 2.7.2.11), encoded by k141_261_18 or k141_261_19.
- L-Glutamate 5-phosphate + H+ + NADPH -> L-Glutamate 5-semialdehyde + NADP+ + Phosphate in the cytosol. Glutamate-5-semialdehyde dehydrogenase (EC 1.2.1.41), encoded by k141_261_18.
- 2-Oxoglutarate + Ornithine <-> L-Glutamate 5-semialdehyde + L-Glutamate in the cytosol. Ornithine transaminase (EC 2.6.1.13), encoded by k141_102_57 or k141_180_22 or k141_70_6.
- 2-keto-4-methylthiobutyrate + L-Glutamate -> 2-Oxoglutarate + L-Methionine in the cytosol. 2-keto-4-methylthiobutyrate transamination (EC 2.6.1.5, 2.6.1.57), encoded by k141_95_19.
- 2-Oxoglutarate + L erythro 4 Hydroxyglutamate -> 4 Hydroxy 2 oxoglutarate + L-Glutamate in the cytosol. L erythro 4 Hydroxyglutamate2 oxoglutarate aminotransferase (EC 2.6.1.23), encoded by k141_117_103 or k141_175_27 or k141_17_20 or k141_204_75 or k141_3_28 or k141_95_19.
- 2-Oxoglutarate + N2-Succinyl-L-ornithine -> L-Glutamate + N2-Succinyl-L-glutamate 5-semialdehyde in the cytosol. Succinylornithine transaminase (EC 2.6.1.81), encoded by k141_102_57 or k141_180_22.
- H2O + NAD+ + N2-Succinyl-L-glutamate 5-semialdehyde -> 2 H+ + NADH + N2-Succinyl-L-glutamate in the cytosol. Succinylglutamic semialdehyde dehydrogenase (EC 1.2.1.71), encoded by k141_102_55.
- H2O + N2-Succinyl-L-glutamate -> L-Glutamate + Succinate in the cytosol. Succinylglutamate desuccinylase (EC 3.5.1.96), encoded by k141_102_53.
- L-Glutamate 5-phosphate + H+ + NADH -> L-Glutamate 5-semialdehyde + NAD+ + Phosphate in the cytosol. Glutamate 5 semialdehyde dehydrogenase (EC 1.2.1.41), encoded by k141_261_18.
- 1-Pyrroline-5-carboxylate + 2 H+ + NADPH -> NADP+ + L-Proline in the cytosol. Pyrroline-5-carboxylate reductase (EC 1.5.1.2), encoded by k141_266_38.
- FAD + L-Proline -> 1-Pyrroline-5-carboxylate + FADH2 + H+ in the cytosol. Proline dehydrogenase (EC 1.5.-.-, 1.5.99.8), encoded by k141_202_120.
- 1-Pyrroline-5-carboxylate + 2 H+ + NADH -> NAD+ + L-Proline in the cytosol. Pyrroline-5-carboxylate reductase(nadh) (EC 1.5.1.2, 1.5.99.8), encoded by k141_266_38.
- L-Proline + Ubiquinone-8 -> 1-Pyrroline-5-carboxylate + H+ + Ubiquinol-8 in the cytosol. Proline dehydrogenase (q8), encoded by k141_202_120.
- L-Proline <-> D-Proline + H+ in the cytosol. PROR, no gene assigned.
- H2O + NAD+ + Succinic semialdehyde -> 2 H+ + NADH + Succinate in the cytosol. Succinate-semialdehyde dehydrogenase (NAD) (EC 1.2.1.16, 1.2.1.24), encoded by k141_15_47 or k141_207_27 or k141_86_4 or k141_98_16.
- H2O + NADP+ + Succinic semialdehyde -> 2 H+ + NADPH + Succinate in the cytosol. Succinate-semialdehyde dehydrogenase (NADP) (EC 1.2.1.16, 1.2.1.79), encoded by k141_122_12 or k141_15_47 or k141_86_4 or k141_98_16.
- S-Adenosylmethioninamine + Putrescine -> 5-Methylthioadenosine + H+ + Spermidine in the cytosol. Spermidine synthase (EC 2.5.1.16), encoded by k141_277_16.
- 5-Methylthioadenosine + H2O -> 5-Methylthio-D-ribose + Adenine in the cytosol. Methylthioadenosine nucleosidase (EC 3.2.2.16, 3.2.2.9), encoded by k141_28_26.
- 5-Methylthio-D-ribose + ATP -> 5-Methylthio-5-deoxy-D-ribose 1-phosphate + ADP + H+ in the cytosol. 5-methylthioribose kinase (EC 2.7.1.100), no gene assigned.
- 5-Methylthio-5-deoxy-D-ribose 1-phosphate <-> 5-Methylthio-5-deoxy-D-ribulose 1-phosphate in the cytosol. 5-methylthioribose-1-phosphate isomerase (EC 5.3.1.23), no gene assigned.
- 5-Methylthio-5-deoxy-D-ribulose 1-phosphate -> 2,3-diketo-5-methylthio-1-phosphopentane + H2O in the cytosol. 5-Methylthio-5-deoxy-D-ribulose 1-phosphate dehydratase (EC 4.2.1.109), no gene assigned.
- ATP + Reduced glutathione + Spermidine -> ADP + Glutathionylspermidine + H+ + Phosphate in the cytosol. Glutathionylspermidine synthetase (EC 6.3.1.8, 6.3.1.9), encoded by k141_132_3.
- Glutathionylspermidine + H2O -> Reduced glutathione + Spermidine in the cytosol. Glutathionylspermidine amidase (EC 3.5.1.-, 3.5.1.78), encoded by k141_132_3.
- L-Arginine <-> D-Arginine in the cytosol. Arginine racemase, encoded by k141_95_20.
- L-Arginine + Succinyl-CoA -> CoA + H+ + N2-Succinyl-L-arginine in the cytosol. Arginine succinyltransferase (EC 2.3.1.109), encoded by k141_102_56.
- 2 H2O + 2 H+ + N2-Succinyl-L-arginine -> CO2 + 2 Ammonium + N2-Succinyl-L-ornithine in the cytosol. Succinylarginine dihydrolase (EC 3.5.3.23), encoded by k141_102_54.
- L-Citrulline + H+ + Phosphate -> Carbamoyl phosphate + Ornithine in the cytosol. Ornithine carbamoyltransferase  catabolic, encoded by k141_282_15.
- H+ + Ornithine -> CO2 + Putrescine in the cytosol. Ornithine Decarboxylase (EC 4.1.1.17), encoded by k141_21_5 or k141_228_44.
- S-Adenosyl-L-methionine + H+ -> S-Adenosylmethioninamine + CO2 in the cytosol. Adenosylmethionine decarboxylase (EC 4.1.1.50), encoded by k141_277_17.
- H2O + L-Prolinylglycine -> Glycine + L-Proline in the cytosol. Aminopeptidase (pro-gly), encoded by k141_17_24 or k141_261_24 or k141_281_2 or k141_282_9.
- L-Arginine + H+ -> Agmatine + CO2 in the periplasm. Arginine decarboxylase (EC 4.1.1.19), encoded by k141_21_32.
- 2 ATP + L-Glutamine + H2O + Bicarbonate -> 2 ADP + Carbamoyl phosphate + L-Glutamate + 2 H+ + Phosphate in the cytosol. Carbamoyl-phosphate synthase (glutamine-hydrolysing) (EC 6.3.5.5), encoded by k141_22_78 or k141_22_79 or k141_247_6 or (k141_22_78 and k141_22_79).
- 2-Oxoarginine + H+ -> CO2 + 4-Guanidinobutanal in the cytosol. Oxoarginine decarboxylase (EC 4.1.1.75), no gene assigned.
- 4-Guanidinobutanal + H2O + NAD+ -> 4 Guanidinobutanoate + 2 H+ + NADH in the cytosol. 4 Guanidinobutanoate (EC 1.2.1.54), encoded by k141_208_51.
- 4 Guanidinobutanoate + H2O -> 4-Aminobutanoate + Urea in the cytosol. 4-Guanidinobutanoate amidinohydrolase (EC 3.5.3.7), encoded by k141_21_34.
- L 1 Pyrroline 3 hydroxy 5 carboxylate + 2 H+ + NADH -> Trans 4 Hydroxy L proline + NAD+ in the cytosol. L hydroxyproline reductase  NAD (EC 1.5.1.12, 1.5.1.2), encoded by k141_266_38.
- L 1 Pyrroline 3 hydroxy 5 carboxylate + 2 H+ + NADPH <-> Trans 4 Hydroxy L proline + NADP+ in the cytosol. L hydroxyproline reductase  NADP (EC 1.5.1.12, 1.5.1.2), encoded by k141_266_38.
- Trans 4 Hydroxy L proline + NAD+ <-> L 1 Pyrroline 3 hydroxy 5 carboxylate + 2 H+ + NADH in the cytosol. Trans-4-Hydroxy-L-proline:NAD+ 5-oxidoreductase Arginine and proline metabolism EC:1.5.1.2 (EC 1.5.1.12), encoded by k141_202_120.
- L 1 Pyrroline 3 hydroxy 5 carboxylate + 2 H2O + NAD+ -> L erythro 4 Hydroxyglutamate + H+ + NADH in the cytosol. L-1-pyrroline-3-hydroxy-5-carboxylate dehydrogenase (EC 1.2.1.88, 1.5.1.12), encoded by k141_202_120.
- L 1 Pyrroline 3 hydroxy 5 carboxylate + NADH + 2 H+ -> Trans 4 Hydroxy L proline + NAD+ in the cytosol. PY5CCR, encoded by k141_266_38.
- L 1 Pyrroline 3 hydroxy 5 carboxylate + NADPH + 2 H+ -> Trans 4 Hydroxy L proline + NADP+ in the cytosol. PY5CCR2, encoded by k141_266_38.
- L 1 Pyrroline 3 hydroxy 5 carboxylate + 2 H2O + NADP+ -> L erythro 4 Hydroxyglutamate + H+ + NADPH in the cytosol. PY5CDHE, encoded by k141_202_120.

Genes: k141_102_57, k141_208_53, k141_86_5, k141_208_51, k141_258_13, k141_3_33, k141_7_64, k141_105_4, k141_269_56, k141_208_81, k141_7_62, k141_180_22, k141_70_6, k141_277_17, k141_21_34, k141_7_63, k141_17_24, k141_261_24, k141_281_2, k141_282_9, k141_21_32, k141_46_83, k141_95_20, k141_7_65, k141_87_50, k141_102_56, k141_22_78, k141_22_79, k141_247_6, k141_117_103, k141_175_27, k141_17_20, k141_204_75, k141_3_28, k141_95_19, k141_261_18, k141_261_19, k141_132_3, k141_266_38, k141_202_120, k141_28_26, k141_282_15, k141_21_5, k141_228_44, k141_102_54, k141_102_53, k141_102_55, k141_277_16, k141_15_47, k141_207_27, k141_86_4, k141_98_16, k141_122_12

Subsystem: Arginine and proline metabolism